H. sapiens Recon 1 (pascalaldo/bigg_models_data): CoA Biosynthesis
Organism: Homo sapiens
6 reactions and 7 genes.

1. pantothenate kinase (PNTK), EC 2.7.1.33
   ATP + (R)-Pantothenate -> D-4'-Phosphopantothenate + ADP + H+  (cytosol)
   Genes: (PANK2) or (PANK2) or (PANK1) or (PANK2) or (PANK2) or (PANK4) or (PANK3) or (PANK1) or (PANK1)
   Evidence: PMID 11923312, 11479594

2. phosphopantothenate-cysteine ligase (PPNCL3), EC 6.3.2.5
   D-4'-Phosphopantothenate + ATP + L-Cysteine -> N-((R)-4-Phosphopantothenoyl)-L-cysteine + AMP + H+ + Diphosphate  (cytosol)
   Genes: PPCS
   Evidence: PMID 11923312, 12906824

3. phosphopantothenoylcysteine decarboxylase (PPCDC), EC 4.1.1.36
   N-((R)-4-Phosphopantothenoyl)-L-cysteine + H+ -> CO2 + Pantetheine 4'-phosphate  (cytosol)
   Genes: PPCDC
   Evidence: PMID 11923312

4. pantetheine-phosphate adenylyltransferase (PTPAT), EC 2.7.7.3
   ATP + H+ + Pantetheine 4'-phosphate <-> Dephospho-CoA + Diphosphate  (cytosol)
   Genes: COASY
   Evidence: PMID 11923312, 11994049

5. dephospho-CoA kinase (DPCOAK), EC 2.7.1.24
   ATP + Dephospho-CoA -> ADP + Coenzyme A + H+  (cytosol)
   Genes: COASY
   Evidence: PMID 11923312, 11994049

6. pantothenate kinase (mitochondrial) (PNTKm), EC 2.7.1.33
   ATP + (R)-Pantothenate -> D-4'-Phosphopantothenate + ADP + H+  (mitochondria)
   Genes: PANK2
   Evidence: PMID 11923312, 11479594, 12554685

Genes: COASY, PANK2, PANK1, PANK4, PANK3, PPCDC, PPCS